Lactobacillus sp. UMNPBX16 (Tjmoutinho/Lactobacillus): Glycine, serine and threonine metabolism
Organism: Lactobacillus sp. UMNPBX16
16 reactions and 13 genes.
The model file names no subsystems; reactions are grouped by the subsystem or pathway that their identifiers have in BiGG, VMH, KEGG or MetaCyc, so a group may be only a fragment of its pathway.

1. ATP:L-aspartate 4-phosphotransferase, EC 2.7.2.4
   ATP + L-Aspartate ⇌ ADP + 4-Phospho-L-aspartate  (cytosol)
   Genes: 2042031_._3_._peg_._1491 or 2042031_._3_._peg_._2159

2. L-Aspartate-4-semialdehyde:NADP+ oxidoreductase (phosphorylating), EC 1.2.1.11
   NADPH + H+ + 4-Phospho-L-aspartate → NADP + Phosphate + L-Aspartate4-semialdehyde  (cytosol)
   Genes: 2042031_._3_._peg_._1498 or 2042031_._3_._peg_._1498

3. L-Homoserine:NAD+ oxidoreductase, EC 1.1.1.3
   NAD + L-Homoserine ⇌ NADH + H+ + L-Aspartate4-semialdehyde  (cytosol)
   Genes: 2042031_._3_._peg_._2157 or 2042031_._3_._peg_._2157

4. L-Homoserine:NADP+ oxidoreductase, EC 1.1.1.3
   NADP + L-Homoserine ⇌ NADPH + H+ + L-Aspartate4-semialdehyde  (cytosol)
   Genes: 2042031_._3_._peg_._2157 or 2042031_._3_._peg_._2157

5. ATP:(R)-glycerate 3-phosphotransferase, EC 2.7.1.31
   ATP + Glycerate ⇌ ADP + H+ + 3-Phosphoglycerate  (cytosol)
   Genes: 2042031_._3_._peg_._276 or 2042031_._3_._peg_._149

6. 3-Phospho-D-glycerate:NAD+ 2-oxidoreductase, EC 1.1.1.95
   NAD + 3-Phosphoglycerate ⇌ NADH + H+ + 3-Phosphonooxypyruvate  (cytosol)
   Genes: 2042031_._3_._peg_._1791

7. 5,10-Methylenetetrahydrofolate:glycine hydroxymethyltransferase, EC 2.1.2.1
   H2O + Glycine + 5-10-Methylenetetrahydrofolate ⇌ L-Serine + Tetrahydrofolate  (cytosol)
   Genes: 2042031_._3_._peg_._1000

8. L-serine ammonia-lyase, EC 4.2.1.13, 4.3.1.17, 4.3.1.19
   L-Serine → NH3 + Pyruvate  (cytosol)
   Genes: 2042031_._3_._peg_._1211

9. D-Glycerate:NADP+ 2-oxidoreductase, EC 1.1.1.79, 1.1.1.81
   NADP + Glycerate ⇌ NADPH + H+ + Hydroxypyruvate  (cytosol)
   Genes: 2042031_._3_._peg_._2003 or 2042031_._3_._peg_._2003

10. D-Glycerate:NAD+ 2-oxidoreductase, EC 1.1.1.26, 1.1.1.29, 1.1.1.81
   NAD + Glycerate ⇌ NADH + H+ + Hydroxypyruvate  (cytosol)
   Genes: 2042031_._3_._peg_._2003 or 2042031_._3_._peg_._2003 or 2042031_._3_._peg_._2003

11. ATP:L-homoserine O-phosphotransferase, EC 2.7.1.39
   ATP + L-Homoserine ⇌ ADP + H+ + O-Phospho-L-homoserine  (cytosol)
   Genes: 2042031_._3_._peg_._2156

12. O-phospho-L-homoserine phosphate-lyase (adding water;L-threonine-forming), EC 4.2.3.1, 4.2.99.2
   H2O + O-Phospho-L-homoserine → Phosphate + L-Threonine  (cytosol)
   Genes: 2042031_._3_._peg_._2158

13. rxn12191, EC 1.1.1.-, 1.1.1.1
   NADP + Choline ⇌ NADPH + H+ + Betaine aldehyde  (cytosol)
   Genes: 2042031_._3_._peg_._413

14. choline dehydrogenase, EC 1.1.1.1
   NAD + Choline ⇌ NADH + H+ + Betaine aldehyde  (cytosol)
   Genes: 2042031_._3_._peg_._413

15. (R)-1-Aminopropan-2-ol:NAD+ oxidoreductase, EC 1.1.1.75
   NAD + 1-Aminopropan-2-ol → NADH + H+ + Aminoacetone  (cytosol)

16. Aminoacetone:oxygen oxidoreductase(deaminating)(flavin-containing), EC 1.4.3.21, 1.4.3.4
   H2O + O2 + Aminoacetone → NH3 + H2O2 + 2-Oxopropanal  (cytosol)

Genes: 2042031_._3_._peg_._1211, 2042031_._3_._peg_._1491, 2042031_._3_._peg_._2159, 2042031_._3_._peg_._276, 2042031_._3_._peg_._149, 2042031_._3_._peg_._1000, 2042031_._3_._peg_._2157, 2042031_._3_._peg_._1498, 2042031_._3_._peg_._2003, 2042031_._3_._peg_._2156, 2042031_._3_._peg_._413, 2042031_._3_._peg_._2158, 2042031_._3_._peg_._1791